Amino acids and related molecules in an organism or community that the file does not name
Subsystem of SRR9221997.asm1 (Gibbons-Lab/2021_microbiome_course_data), a genome-scale metabolic model of an organism or community that the file does not name. It holds 14 reactions and 12 genes.
The model file names no subsystems; reactions are grouped by the subsystem or pathway that their identifiers have in BiGG, VMH, KEGG or MetaCyc, so a group may be only a fragment of its pathway.

1. Tetrahydrodipicolinate acetyltransferase, EC 2.3.1.-, 2.3.1.89
   Acetyl-CoA + H2O + 2,3,4,5-Tetrahydrodipicolinate <-> N Acetyl L 2 amino 6 oxopimelate + CoA  (cytosol)
   Genes: k141_160_6

2. Acetyl L L diaminopimelate aminotransferase
   N Acetyl L 2 amino 6 oxopimelate + L-Glutamate -> N6 Acetyl LL 2 6 diaminopimelate + 2-Oxoglutarate  (cytosol)
   Genes: k141_183_43

3. N6 acetyl LL 2 6 diaminoheptanedioate amidohydrolase
   N6 Acetyl LL 2 6 diaminopimelate + H2O <-> LL-2,6-Diaminoheptanedioate + Acetate  (cytosol)
   Genes: k141_160_5

4. Histidinol phosphate transaminase, EC 2.6.1.9
   L-Glutamate + 3-(Imidazol-4-yl)-2-oxopropyl phosphate <-> 2-Oxoglutarate + L-Histidinol phosphate  (cytosol)
   Genes: k141_187_18

5. Imidazole glycerol 3 phosphate synthase, EC 2.4.2.-, 4.1.3.-
   L-Glutamine + 5-[(5-phospho-1-deoxyribulos-1-ylamino)methylideneamino]-1-(5-phosphoribosyl)imidazole-4-carboxamide -> 5-Amino-1-(5-Phospho-D-ribosyl)imidazole-4-carboxamide + D-erythro-1-(Imidazol-4-yl)glycerol 3-phosphate + L-Glutamate + H+  (cytosol)
   Genes: k141_187_20 or (k141_187_18 and k141_187_20)

6. Imidazoleglycerol phosphate dehydratase, EC 4.2.1.19
   D-erythro-1-(Imidazol-4-yl)glycerol 3-phosphate -> H2O + 3-(Imidazol-4-yl)-2-oxopropyl phosphate  (cytosol)
   Genes: k141_187_17

7. Ornithine transacetylase, EC 2.3.1.35
   N2-Acetyl-L-ornithine + L-Glutamate <-> N-Acetyl-L-glutamate + L Ornithine  (cytosol)
   Genes: k141_26_4

8. Ornithine carbamoyltransferase, EC 2.1.3.3
   Carbamoyl phosphate + L Ornithine <-> L-Citrulline + H+ + Phosphate  (cytosol)
   Genes: k141_26_7

9. L methionine R oxide reductase  trdrd
   L methionine R oxide + Reduced thioredoxin -> H2O + L-Methionine + Oxidized thioredoxin  (cytosol)

10. L methionine S oxide reductase  H2O2
   Hydrogen peroxide + L-Methionine -> H2O + L Methionine S oxide  (cytosol)
   Genes: k141_168_16

11. L methionine S oxide reductase  trdrd, EC 1.8.4.13, 1.8.4.14
   L Methionine S oxide + Reduced thioredoxin -> H2O + L-Methionine + Oxidized thioredoxin  (cytosol)
   Genes: k141_168_16

12. Phosphoribosyl AMP cyclohydrolase, EC 3.5.4.19
   H2O + 1-(5-Phosphoribosyl)-AMP -> 1-(5-Phosphoribosyl)-5-[(5-phosphoribosylamino)methylideneamino]imidazole-4-carboxamide  (cytosol)
   Genes: k141_187_21

13. Tryptophanase  L cysteine, EC 4.4.1.1, 4.4.1.28, 4.4.1.8
   L-Cysteine + H2O -> Hydrogen sulfide + Ammonium + Pyruvate  (cytosol)
   Genes: k141_106_44

14. 2 keto 4 methylthiobutyrate transamination
   2-keto-4-methylthiobutyrate + L-Aspartate -> L-Methionine + Oxaloacetate  (cytosol)
   Genes: k141_106_22

Genes: k141_160_5, k141_160_6, k141_183_43, k141_187_18, k141_187_20, k141_187_17, k141_168_16, k141_26_7, k141_26_4, k141_187_21, k141_106_44, k141_106_22